Biotin metabolism in Salmonella enterica subsp enterica serovar Montevideo str 556152
Subsystem of AGORA2 Salmonella enterica subsp enterica serovar Montevideo str 556152, a genome-scale metabolic model of Salmonella enterica subsp enterica serovar Montevideo str 556152, version 2.01. It holds 19 reactions and 13 genes.

reaction | equation | compartment | EC | gene rule | PMID
AOXSr: 8-amino-7-oxononanoate synthase | L-alanine + H+ + Pimeloyl-CoA <-> 8-Amino-7-oxononanoate + CO2 + CoA | cytosol | 2.3.1.47 | - | -
AMAOTr: adenosylmethionine-8-amino-7-oxononanoate transaminase | 8-Amino-7-oxononanoate + S-Adenosyl-L-methionine <-> S-Adenosyl-4-methylthio-2-oxobutanoate + 7,8-Diaminononanoate | cytosol | 2.6.1.62 | 871586.3.2935.peg | -
DBTS: dethiobiotin synthase | ATP + CO2 + 7,8-Diaminononanoate -> ADP + Dethiobiotin + 3 H+ + phosphate | cytosol | 6.3.3.3 | 871586.3.168.peg or 871586.3.2939.peg | -
BTS4: Biotin synthase | S-Adenosyl-L-methionine + Dethiobiotin + Sulfur -> Biotin + 5-Deoxyadenosine + H+ + L-methionine | cytosol | 2.8.1.6 | 871586.3.2936.peg | -
BAAH: Biotin-amide amidohydrolase | Biotin amide + H2O <-> Biotin + Ammonium | cytosol | - | SEEM6152_RS37440 or WP_000800206.1 | -
BSORx: Biotin sulfoxide reductase | d-biotin d-sulfoxide + H+ + NADH -> Biotin + H2O + NAD+ | cytosol | 1.-.-.- | SEEM6152_RS35770 or WP_000148445.1 | -
BSORy: Biotin sulfoxide reductase | d-biotin d-sulfoxide + H+ + NADPH -> Biotin + H2O + NADP+ | cytosol | 1.-.-.- | WP_000148445.1 or SEEM6152_RS35770 | -
BTNCLi: biotin-carboxyl-carrier-protein:carbon-dioxide ligase (ADP-forming) | Holocarboxylase (biotin covalent bound to Lys residue of apoC) + ATP + Bicarbonate -> ADP + Carboxybiotin-carboxyl-carrier protein + H+ + phosphate | cytosol | - | (SEEM6152_RS44290 and unknown gene and SEEM6152_RS44285 and SEEM6152_RS33115) or WP_000815601.1 | -
BTND1: Biotinidase (Biotin) | Biocytin + H2O -> Biotin + L-lysine | cytosol | 3.5.1.12 | WP_000800206.1 or SEEM6152_RS37440 | -
MALCOAMT: Malonyl-CoA methyltransferase BioC | S-Adenosyl-L-methionine + Malonyl-CoA -> S-Adenosyl-L-homocysteine + Malonyl-CoA methyl ester | cytosol | 2.1.1.197 | - | -
MALCOACD: Malonyl-CoA condensation catalyzed by FabH | H+ + Malonyl-[acyl-carrier protein] + Malonyl-CoA methyl ester -> 3-ketoglutaryl-ACP methyl ester + CO2 + CoA | cytosol | - | - | -
3OAACPR1: 3-ketoacyl-ACP-reductase (FabG) | 3-ketoglutaryl-ACP methyl ester + H+ + NADPH -> 3-hydroxyglutaryl-ACP methyl ester + NADP+ | cytosol | - | - | -
3HACPR1: 3-hydroxyacyl-ACP-dehydratase (FabZ) | 3-hydroxyglutaryl-ACP methyl ester -> Enoylglutaryl-ACP methyl ester + H2O | cytosol | - | - | -
EACPR1: Enoyl-ACP-reductase (FabI) | Enoylglutaryl-ACP methyl ester + H+ + NADPH -> Glutaryl-ACP methyl ester + NADP+ | cytosol | - | - | -
GACPCD: Glutaryl-ACP condensation catalyzed by FabB or FabF | Glutaryl-ACP methyl ester + H+ + Malonyl-[acyl-carrier protein] -> 3-ketopimeloyl-ACP methyl ester + acyl carrier protein + CO2 | cytosol | - | - | -
3OAACPR2: 3-ketoacyl-ACP-reductase (FabG) | 3-ketopimeloyl-ACP methyl ester + H+ + NADPH -> 3-hydroxypimeloyl-ACP methyl ester + NADP+ | cytosol | - | - | -
3HACPR2: 3-hydroxyacyl-ACP-dehydratase (FabZ) | 3-hydroxypimeloyl-ACP methyl ester -> Enoylpimeloyl-ACP methyl ester + H2O | cytosol | - | - | -
EACPR2: Enoyl-ACP-reductase (FabI) | Enoylpimeloyl-ACP methyl ester + H+ + NADPH -> NADP+ + Pimeloyl-ACP methyl ester | cytosol | - | - | -
PMACPME: Cleavage of ester from pimeloyl-ACP methyl ester (BioH) | H2O + Pimeloyl-ACP methyl ester -> H+ + methanol + Pimeloyl-ACP | cytosol | 3.1.1.85 | 871586.3.2205_4.peg | -

Genes: 871586.3.2935.peg, SEEM6152_RS37440, WP_000800206.1, SEEM6152_RS35770, WP_000148445.1, SEEM6152_RS44290, SEEM6152_RS44285, SEEM6152_RS33115, WP_000815601.1, 871586.3.2936.peg, 871586.3.168.peg, 871586.3.2939.peg, 871586.3.2205_4.peg